filtered-Reactions.tbl (DriesClose/Validation-PaRMMoSaHN): thiamine diphosphate biosynthesis IV (eukaryotes)
Organism: an organism or community that the file does not name
4 reactions and 1 gene.

reaction | equation | compartment | EC | gene rule | PMID
rxn00440_c0: ATP:thiamine diphosphotransferase | ATP + Thiamin -> H+ + TPP + AMP | cytosol | 2.7.6.2 | - | -
rxn00437_c0: ATP:thiamine-diphosphate phosphotransferase | TPP + ATP -> ADP + Thiamin triphosphate | cytosol | 2.7.6.2 | - | -
rxn02305_c0: 2-methyl-4-amino-5-hydroxymethylpyrimidine-diphosphate:4-methyl-5-(2-phosphoethyl)-thiazole 2-methyl-4-aminopyridine-5-methenyltransferase | 4-Methyl-5--2-phosphoethyl-thiazole + 4-Amino-2-methyl-5-diphosphomethylpyrimidine -> PPi + Thiamine phosphate | cytosol | 2.5.1.3 | EABAIN_06790 | -
rxn23042_c0: thiamine-phosphate diphosphorylase | H+ + 4-Amino-2-methyl-5-diphosphomethylpyrimidine + 2-(2-Carboxy-4-methylthiazol-5-yl)ethyl phosphate -> PPi + CO2 + Thiamine phosphate | cytosol | 2.5.1.3 | EABAIN_06790 | -